Fatty acid ester pathway in Saccharomyces cerevisiae S288C
Subsystem of The Consensus Genome-Scale Metabolic Model of Yeast (hongzhonglu/digital_cell_course), a genome-scale metabolic model of Saccharomyces cerevisiae S288C. It holds 24 reactions and 22 genes.

reaction | equation | compartment | EC | gene rule | PMID
r_4629: alcohol acyltransferase (hexanoyl-CoA) | ethanol + hexanoyl-CoA <-> CoA + ethyl hexanoate | mitochondrion | 2.3.1.84 | EHT1 [YBR177C] or EEB1 [YPL095C] | -
r_4630: alcohol acyltransferase (octanoyl-CoA) | ethanol + octanoyl-CoA <-> CoA + ethyl octanoate | mitochondrion | 2.3.1.84 | EHT1 [YBR177C] or EEB1 [YPL095C] | -
r_4631: alcohol acyltransferase (butyryl-CoA) | ethanol + butanoyl-CoA <-> CoA + ethyl butanoate | mitochondrion | 2.3.1.84 | EHT1 [YBR177C] or EEB1 [YPL095C] | -
r_4632: alcohol acetyltransferase (hexanol) | acetyl-CoA + hexanol <-> CoA + hexyl acetate | mitochondrion | 2.3.1.84 | ATF2 [YGR177C] or ATF1 [YOR377W] or EAT1 [YGR015C] | -
r_4633: alcohol acyltransferase (decanoyl-CoA) | ethanol + decanoyl-CoA <-> CoA + ethyl decanoate | mitochondrion | 2.3.1.84 | EHT1 [YBR177C] or EEB1 [YPL095C] | -
r_4649: mitochondrial ethanol O-acetyltransferase | acetyl-CoA + ethanol -> CoA + ethyl acetate | mitochondrion | 2.3.1.268 | EAT1 [YGR015C] | -
r_4651: pyruvate decarboxylase (aldedyde-forming) | 2-oxobutanoate + H+ -> CO2 + propanal | cytoplasm | 4.1.1.1 | PDC6 [YGR087C] or PDC1 [YLR044C] or PDC5 [YLR134W] | -
r_4652: aldehyde dehydrogenase (1-propanol, NAD) | H+ + NADH + propanal -> NAD + propanol | cytoplasm | 1.1.1.-, 1.1.1.1, 1.1.1.284 | ADH5 [YBR145W] or SFA1 [YDL168W] or ADH1 [YOL086C] | -
r_4693: alcohol acetyltransferase (propanol) | acetyl-CoA + propanol -> CoA + propyl acetate | cytoplasm | 2.3.1.84 | ATF2 [YGR177C] or ATF1 [YOR377W] or EAT1 [YGR015C] | -
r_4654: aldehyde dehydrogenase (1-propanol, NADP) | H+ + NADPH + propanal -> NADP(+) + propanol | cytoplasm | 1.1.1.-, 1.1.1.2 | ADH7 [YCR105W] or YPR1 [YDR368W] or ADH6 [YMR318C] | -
r_4653: aldehyde dehydrogenase (1-propanol, NAD) | H+ + NADH + propanal -> NAD + propanol | mitochondrion | 1.1.1.1 | ADH4 [YGL256W] or ADH3 [YMR083W] | -
r_4661: aldehyde dehydrogenase (methionol, NAD) | H+ + NADH + methional -> NAD + methionol | cytoplasm | 1.1.1.-, 1.1.1.1, 1.1.1.284 | ADH5 [YBR145W] or SFA1 [YDL168W] or ADH1 [YOL086C] | -
r_4690: alcohol acetyltransferase (methionol) | acetyl-CoA + methionol -> CoA + methionyl acetate | cytoplasm | 2.3.1.84 | ATF2 [YGR177C] or ATF1 [YOR377W] or EAT1 [YGR015C] | -
r_4662: aldehyde dehydrogenase (methionol, NAD) | H+ + NADH + methional -> NAD + methionol | mitochondrion | 1.1.1.1 | ADH4 [YGL256W] or ADH3 [YMR083W] | -
r_4663: aldehyde dehydrogenase (methionol, NADP) | H+ + NADPH + methional -> NADP(+) + methionol | cytoplasm | 1.1.1.-, 1.1.1.2 | ADH7 [YCR105W] or YPR1 [YDR368W] or ADH6 [YMR318C] | -
r_4669: pyruvate decarboxylase (hydroxy-phenyl) | 3-(4-hydroxyphenyl)pyruvate + H+ -> CO2 + (4-hydroxyphenyl)acetaldehyde | cytoplasm | 4.1.1.1 | PDC6 [YGR087C] or PDC1 [YLR044C] or PDC5 [YLR134W] | -
r_4670: aldehyde dehydrogenase (tyrosol, NAD) | H+ + NADH + (4-hydroxyphenyl)acetaldehyde -> NAD + tyrosol | cytoplasm | 1.1.1.-, 1.1.1.1, 1.1.1.284 | ADH5 [YBR145W] or SFA1 [YDL168W] or ADH1 [YOL086C] | -
r_4687: alcohol acetyltransferase (tyrosol) | acetyl-CoA + tyrosol -> CoA + tyrosyl acetate | cytoplasm | 2.3.1.84 | ATF2 [YGR177C] or ATF1 [YOR377W] or EAT1 [YGR015C] | -
r_4672: aldehyde dehydrogenase (tyrosol, NADP) | H+ + NADPH + (4-hydroxyphenyl)acetaldehyde -> NADP(+) + tyrosol | cytoplasm | 1.1.1.-, 1.1.1.2 | ADH7 [YCR105W] or YPR1 [YDR368W] or ADH6 [YMR318C] | -
r_4671: aldehyde dehydrogenase (tyrosol, NAD) | H+ + NADH + (4-hydroxyphenyl)acetaldehyde -> NAD + tyrosol | mitochondrion | 1.1.1.1 | ADH4 [YGL256W] or ADH3 [YMR083W] | -
r_4679: short-chain-fatty-acid-CoA ligase (propionate) | ATP + CoA + propionate <-> AMP + diphosphate + propionyl-CoA | peroxisome | 6.2.1.3 | FAA1 [YOR317W] or FAA2 [YER015W] or FAA3 [YIL009W] or FAA4 [YMR246W] | -
r_4680: alcohol acyltransferase (propionyl-CoA) | ethanol + propionyl-CoA <-> CoA + ethyl propionate | mitochondrion | 2.3.1.84 | EHT1 [YBR177C] or EEB1 [YPL095C] | -
r_4718: isobutyraldehyde dehydrogenase, c | H2O + isobutyraldehyde + NAD <-> 2 H+ + NADH + isobutyrate | cytoplasm | 1.2.1.3 | ALD4 [YOR374W] or ALD6 [YPL061W] | -
r_4719: 2-methylbutanal dehydrogenase, c | 2-methylbutanal + H2O + NAD <-> 2 H+ + NADH + 2-methylbutyrate | cytoplasm | 1.2.1.3 | ALD4 [YOR374W] or ALD6 [YPL061W] | -

Genes: EHT1, EEB1, ATF2, ATF1, EAT1, PDC6, PDC1, PDC5, ADH5, SFA1, ADH1, ADH4, ADH3, ADH7, YPR1, ADH6, FAA1, FAA2, FAA3, FAA4, ALD4, ALD6